One subsystem of reduced_model_S22 (LewisLabUCSD/iCHO3K), a genome-scale metabolic model of an organism or community that the file does not name: 4 reactions and 43 genes.

1. cytochrome c oxidase, mitochondrial Complex IV
   7.92 proton [mitochondrion] + o2 [mitochondrion] + 4 ferrocytochrome c [mitochondrion] => 1.96 h2o [mitochondrion] + 4 ferricytochrome c [mitochondrion] + 4 proton [mitochondrial intermembrane space] + 0.02 superoxide anion [mitochondrion]
   Genes: COX1 and COX2 and COX3 and LOC100770670 and LOC100757022 and LOC100765757 and LOC100768321 and LOC100764001 and LOC100757101 and (LOC100766809 or LOC100768457) and LOC113837268 and LOC103161269 and (LOC100756540 or LOC100767351) and (LOC100764866 or LOC100772782) and LOC103158861 and (LOC100756118 or LOC100759281) and LOC100755207 and LOC100767292 and LOC100764018 and LOC100762701 and LOC100761465 and LOC100759549 and LOC100766959 and LOC100761903 and LOC100756398 and LOC100763079 and LOC100772471 and LOC100751499 and LOC100758725 and LOC100758878 and LOC100768660 and LOC100769017

2. Complex II reaction for respiratory chain
   ubiquinone-10 + flavin adenine dinucleotide reduced => ubiquinol-10 + flavin adenine dinucleotide oxidized  (mitochondrion)
   Genes: Etfdh or (Etfb and Etfa)

3. inorganic diphosphatase, EC 3.6.1.1
   diphosphate + h2o => proton + 2 phosphate  (cytosol)
   Genes: Ppa1 or Lhpp or Prune1

4. inorganic diphosphatase, EC 3.6.1.1
   h2o + diphosphate => proton + 2 phosphate  (mitochondrion)
   Genes: LOC100756805

Genes: COX1, COX2, COX3, LOC100770670, LOC100757022, LOC100765757, LOC100768321, LOC100764001, LOC100757101, LOC100766809, LOC100768457, LOC113837268, LOC103161269, LOC100756540, LOC100767351, LOC100764866, LOC100772782, LOC103158861, LOC100756118, LOC100759281, LOC100755207, LOC100767292, LOC100764018, LOC100762701, LOC100761465, LOC100759549, LOC100766959, LOC100761903, LOC100756398, LOC100763079, LOC100772471, LOC100751499, LOC100758725, LOC100758878, LOC100768660, LOC100769017, Etfdh, Etfb, Etfa, Ppa1, Lhpp, Prune1, LOC100756805

Subsystem: OXIDATIVE PHOSPHORYLATION